KBase model GCF_001886815.1: Pantothenate and CoA biosynthesis
Organism: Caldithrix abyssi DSM 13497
11 reactions and 8 genes.
The model file names no subsystems; reactions are grouped by the subsystem or pathway that their identifiers have in BiGG, VMH, KEGG or MetaCyc, so a group may be only a fragment of its pathway.

- ATP + PAN ⇌ ADP + H+ + 4-phosphopantothenate in the cytosol. ATP:pantothenate 4'-phosphotransferase (EC 2.7.1.33), encoded by Cabys_RS13255.
- CTP + L-Cysteine + 4-phosphopantothenate → PPi + CMP + 2 H+ + (R)-4'-Phosphopantothenoyl-L-cysteine in the cytosol. (R)-4'-Phosphopantothenate:L-cysteine ligase (EC 6.3.2.5), encoded by Cabys_RS12945.
- H+ + (R)-4'-Phosphopantothenoyl-L-cysteine → CO2 + Phosphopantetheine in the cytosol. N-[(R)-4'-Phosphopantothenoyl]-L-cysteine carboxy-lyase (EC 4.1.1.36), encoded by Cabys_RS03665 and Cabys_RS12945.
- ATP + Phosphopantetheine ⇌ PPi + Dephospho-CoA in the cytosol. ATP:pantetheine-4'-phosphate adenylyltransferase (EC 2.7.7.3), encoded by Cabys_RS00095.
- ATP + Dephospho-CoA → ADP + CoA + H+ in the cytosol. ATP:dephospho-CoA 3'-phosphotransferase (EC 2.7.1.24), encoded by Cabys_RS10660.
- ATP + L-Cysteine + 4-phosphopantothenate → PPi + AMP + 2 H+ + (R)-4'-Phosphopantothenoyl-L-cysteine in the cytosol. (R)-4'-Phosphopantothenate:L-cysteine ligase (EC 6.3.2.5, 6.3.2.51), encoded by Cabys_RS12945.
- NADP + Pantoate ⇌ NADPH + H+ + 2-Dehydropantoate in the cytosol. (R)-Pantoate:NADP+ 2-oxidoreductase (EC 1.1.1.169), encoded by Cabys_RS14950.
- H2O + 3-Methyl-2-oxobutanoate + 5-10-Methylenetetrahydrofolate ⇌ Tetrahydrofolate + 2-Dehydropantoate in the cytosol. 5,10-Methylenetetrahydrofolate:3-methyl-2-oxobutanoate hydroxymethyltransferase (EC 2.1.2.11), encoded by Cabys_RS02155.
- NADPH + H+ + ALCTT ⇌ NADP + 2,3-Dihydroxy-isovalerate in the cytosol. 2,3-Dihydroxy-3-methylbutanoate:NADP+ oxidoreductase (isomerizing) (EC 1.1.1.86), encoded by Cabys_RS14950.
- 2,3-Dihydroxy-isovalerate → H2O + 3-Methyl-2-oxobutanoate in the cytosol. 2,3-Dihydroxy-3-methylbutanoate hydro-lyase (EC 4.2.1.9), encoded by Cabys_RS14965.
- CoA + apo-ACP → Adenosine 3-5-bisphosphate + ACP in the cytosol. CoA:apo-[acyl-carrier-protein] pantetheinephosphotransferase (EC 2.7.8.-, 2.7.8.7), no gene assigned.